1247414.3 (emmamglass/PATHGENN), a genome-scale metabolic model of Neisseria gonorrhoeae NG-k51.05: subsystems with one or two reactions
The model file names no subsystems; reactions are grouped by the subsystem or pathway that their identifiers have in BiGG, VMH, KEGG or MetaCyc, so a group may be only a fragment of its pathway.
Gene identifiers with a prefix, such as ngk:NGK_1245, appear to be sequence matches in KEGG and can belong to other species.

Aminoacyl-tRNA biosynthesis
- L-Glutamine + Glu-tRNA(Gln) + H2O + ATP <-> Phosphate + L-Glutamate + Gln-tRNA(Gln) + ADP + H+ in the cytosol. Glu-Trna(Gln):L-Glutamine Amido-Ligase(Adp-Forming) (EC 6.3.5.7), encoded by ngk:NGK_1245 or ngo:NGO0660 or ngo:NGO0663.
- Asn-tRNA(Asn) + ADP + Phosphate + L-Glutamate + 2 H+ <-> Asp-tRNA(Asn) + H2O + ATP + L-Glutamine in the cytosol. Asp-tRNA(Asn):L-glutamine amido-ligase (ADP-forming) (EC 6.3.5.6), encoded by ngk:NGK_1245 or ngo:NGO0660 or ngo:NGO0663.

D-Alanine metabolism
- L-Alanine <-> D-Alanine in the cytosol. ALAR (EC 5.1.1.1), encoded by ngk:NGK_1514.
- ATP + 2 D-Alanine -> ADP + Phosphate + H+ + Ala-Ala in the cytosol. ALAALAr (EC 6.3.2.4), encoded by ngo:NGO1531 or gme:Gmet_0415.

Inositol phosphate metabolism
- Inositol 1-phosphate + H2O -> L-Inositol + Phosphate in the cytosol. 1D-myo-Inositol 1-phosphate phosphohydrolase (EC 3.1.3.25), encoded by ngk:NGK_1235 or ngo:NGO2161.
- Inositol 4-phosphate + H2O -> Phosphate + L-Inositol in the cytosol. 1D-myo-Inositol 4-phosphate phosphohydrolase (EC 3.1.3.25), encoded by ngk:NGK_1235 or ngo:NGO2161.

Glycerolipid metabolism
- Phosphatidylglycerol + Diglucosyl-diacylglycerol <-> Glycerophosphoglycoglycerolipid + 1,2-Diacyl-sn-glycerol in the cytosol. Phosphatidylglycerol:Membrane-Derived-Oligosaccharide-D-Glucose Glycerophosphotransferase (EC 2.7.8.20), encoded by hsd:SD1D_2114 or meku:HUW50_24805 or rxy:Rxyl_0854.
- ATP + 1,2-Diacyl-sn-glycerol <-> ADP + H+ + 1,2-diacyl-sn-glycerol 3-phosphate in the cytosol. ATP:1,2-diacylglycerol 3-phosphotransferase (EC 2.7.1.107), encoded by ngk:NGK_0296 or apr:Apre_0330.

Butanoate metabolism
- BDOH + NAD <-> ACTN + NADH + H+ in the cytosol. (R,R)-Butane-2,3-diol:NAD+ oxidoreductase (EC 1.1.1.4), encoded by ngk:NGK_0240 or ngo:NGO0186.
- (-)-acetoin + NAD <-> DTYL + NADH + H+ in the cytosol. (R)-Acetoin:NAD+ oxidoreductase (EC 1.1.1.303), encoded by ngk:NGK_0240 or ngo:NGO0186.

pyruvate fermentation to acetate and lactate I
- NAD + CoA + Pyruvate <-> NADH + CO2 + Acetyl-CoA in the cytosol. Pyruvate Dehydrogenase (EC 1.2.1.-, 1.2.1.M10, 1.2.4.1), encoded by ngo:NGO0565 or ngk:NGK_0885 or ngk:NGK_0874 or ngk:NGK_1362 or ngk:NGK_1360.

Carbon fixation in photosynthetic organisms
- D-fructose-6-phosphate + Glyceraldehyde3-phosphate <-> D-Erythrose4-phosphate + D-Xylulose5-phosphate in the cytosol. Transketolase, Putative (EC 2.2.1.1), encoded by ngo:NGO1028.
- Glycerone-phosphate + D-Erythrose4-phosphate <-> Sedoheptulose 1,7-bisphosphate in the cytosol. Sedoheptulose 1,7-Bisphosphate D-Glyceraldehyde-3-Phosphate-Lyase (EC 4.1.2.-, 4.1.2.13), encoded by ngo:NGO0034.

superpathway of cytosolic glycolysis (plants), pyruvate dehydrogenase and TCA cycle
- NAD + CoA + 2-Oxoglutarate <-> Succinyl-CoA + NADH + CO2 in the cytosol. 2-Oxoglutarate dehydrogenase complex (EC 1.2.1.M9, 1.2.4.2, 1.8.1.4), encoded by ngk:NGK_0885 or ngk:NGK_0874 or ngo:NGO0916 or ngk:NGK_0882 or ngk:NGK_1362.

cyanate degradation
- H+ + H2CO3 <-> H2O + CO2 in the cytosol. Carbonic acid hydro-lyase (EC 4.2.1.1), encoded by ngo:NGO0574 or ngk:NGK_2541.

Limonene and pinene degradation
- Perillyl alcohol + NAD <-> Perillaldehyde + NADH + H+ in the cytosol. Perillyl-alcohol:NAD+ oxidoreductase (EC 1.1.1.144), encoded by ag:AAC25032.
- (4S,7R)-4-Isopropenyl-7-methyl-2-oxo-oxepanone + H2O -> (3S)-6-Hydroxy-3-isopropenyl-heptanoate + H+ in the cytosol. 4-isopropenyl-7-methyloxepan-2-one lactonohydrolase (EC 3.1.1.83), encoded by lmoi:VV02_08280.

Chloroalkane and chloroalkene degradation
- cis-3-Chloro-2-propene-1-ol + NAD <-> cis-3-Chloroallyl aldehyde + NADH + H+ in the cytosol. cis-3-Chloro-2-propene-1-ol:NAD+ oxidoreductase (EC 1.1.1.1), encoded by nmz:NMBNZ0533_1293 or std:SPPN_10495 or ngk:NGK_1317.
- Ethyne + H2O + ATP + H+ + Reducedferredoxin <-> Ethylene + ADP + Phosphate + Oxidizedferredoxin in the cytosol. Reduced Ferredoxin:Acetylene Oxidoreductase (Atp-Hydrolysing) (EC 1.18.6.1), encoded by fpla:A4U99_06700 or mmq:MmarC5_1528.

Naphthalene degradation
- (2-Naphthyl)methanol + NAD <-> 2-Naphthaldehyde + NADH + H+ in the cytosol. Alcohol:Nad+ Oxidoreductase (EC 1.1.1.1), encoded by nmz:NMBNZ0533_1293 or std:SPPN_10495 or ngk:NGK_1317.
- 1-Naphthalenemethanol + NAD <-> 1-Naphthaldehyde + NADH + H+ in the cytosol. 1-Hydroxymethylnaphthalene:Nad+ Oxidoreductase (EC 1.1.1.1), encoded by nmz:NMBNZ0533_1293 or std:SPPN_10495 or ngk:NGK_1317.

Retinol metabolism
- Retinol + NAD <-> Retinal + NADH + H+ in the cytosol. Retinol Dehydrogenase (EC 1.1.1.1, 1.1.1.105), encoded by nmz:NMBNZ0533_1293 or std:SPPN_10495 or ngk:NGK_1317.

C5-Branched dibasic acid metabolism
- Itaconate + ATP + CoA <-> Itaconyl-CoA + ADP + Phosphate in the cytosol. Itaconate--CoA ligase (ADP-forming) (EC 6.2.1.5), encoded by ngk:NGK_0887 or ngk:NGK_0888.

Biosynthesis of type II polyketide backbone
- 7,9,12-Octaketide intermediate 2 <-> 7,9,12-Octaketide intermediate 3 + 2 H2O in the cytosol. R09265 (EC 4.2.1.-), encoded by cai:Caci_3550.

Glycosphingolipid biosynthesis - ganglio series
- GM2 + H2O <-> N-Acetyl-beta-D-galactosamine + GM3 in the cytosol. N-Acetyl-D-galactosaminyl-(N-acetylneuraminyl)-D-galactosyl-D- glucosylceramide N-acetylhexosaminohydrolase (EC 3.2.1.52), encoded by fls:GLV81_17580 or gdj:Gdia_1396.

molybdenum cofactor biosynthesis
- Molybdopterin + ATP <-> 5'-O-{[({[(5aR,8R,9aR)-2-amino-4-oxo-6-sulfanyl-7-sulfido-3,5,5a,8,9a,10-hexahydro-4H-pyrano[3,2-g]pteridin-8-yl]methoxy}phosphinato)oxy]phosphinato}adenosine + PPi in the cytosol. ATP:molybdopterin adenylyltransferase (EC 2.7.7.75), encoded by rpne:NCTC8284_03738.
- Molybdate + H+ + 5'-O-{[({[(5aR,8R,9aR)-2-amino-4-oxo-6-sulfanyl-7-sulfido-3,5,5a,8,9a,10-hexahydro-4H-pyrano[3,2-g]pteridin-8-yl]methoxy}phosphinato)oxy]phosphinato}adenosine <-> Mo-molybdopterin + H2O + AMP in the cytosol. Adenylyl-Molybdopterin:Molybdate Molybdate Transferase (Amp-Forming) (EC 2.10.1.1), encoded by iva:Isova_2221 or aai:AARI_04680 or jlv:G3257_23770.

Biosynthesis of unsaturated fatty acids
- 3-Oxostearoyl-CoA + NADPH + H+ <-> 3-Hydroxystearoyl-CoA + NADP in the cytosol. rxn07573 (EC 1.1.1.-), encoded by ngo:NGO2163 or ngk:NGK_1582 or pms:KNP414_06812.

Butirosin and neomycin biosynthesis
- NAD + FMNH2 <-> NADH + FMN + H+ in the cytosol. FMNH2:NAD+ oxidoreductase (EC 1.5.1.-, 1.5.1.29, 1.5.1.39), encoded by ngo:NGO0059 or lje:BUE77_07795.

Pentose and glucuronate interconversions
- Glucose-1-phosphate + UTP <-> PPi + UDP-glucose in the cytosol. GALU (EC 2.7.7.9), encoded by ngo:NGO0220.
- D-Altronate + NAD <-> D-Tagaturonate + NADH + H+ in the cytosol. D-Altronate:NAD+ 3-oxidoreductase (EC 1.1.1.58), encoded by sbu:SpiBuddy_3010.

Lipoic acid metabolism
- Apoprotein + Octanoyl-ACP <-> Protein N6-(octanoyl)lysine + H+ + ACP in the cytosol. octanoyl-[acp]:protein N6-octanoyltransferase (EC 2.3.1.181), encoded by ngk:NGK_1020.

glycerol degradation V
- Glycerone + Phosphoenolpyruvate -> Glycerone-phosphate + Pyruvate in the cytosol. Phosphoenolpyruvate:glycerone phosphotransferase (EC 2.7.1.121), encoded by cqf:GBG65_15510.

Kdo transfer to lipid IVA III (Chlamydia)
- CMP-KDO + kdo2-lipid iva <-> Kdo3-lipid IVA + CMP + H+ in the cytosol. Cmp-3-Deoxy-D-Manno-Oct-2-Ulosonate:(Kdo)2-Lipid Iva 3-Deoxy-D-Manno-Oct-2-Ulosonate Transferase [(2->8) Glycosidic Bond-Forming] (EC 2.4.99.14), encoded by hhl:Halha_2401 or ngk:NGK_2338 or hor:Hore_18890.

Sphingolipid metabolism
- Sulfatide + H2O <-> Cerebroside + Sulfate + H+ in the cytosol. Sulfatide sulfohydrolase (EC 3.1.6.1, 3.1.6.8), encoded by pcay:FRD00_07775.
- 5-acetamido-3,5-dideoxy-D-glycero-beta-D-galacto-non-2-ulopyranosonate + Cerebroside <-> GM4 + H2O in the cytosol. Acylneuraminyl hydrolase (EC 3.2.1.18), encoded by fcl:A4G17_07460.

Steroid hormone biosynthesis
- Estrone 3-sulfate + H2O -> Estrone + Sulfate + H+ in the cytosol. Estrone 3-sulfate sulfohydrolase (EC 3.1.6.1, 3.1.6.2), encoded by pcay:FRD00_07775.

Fluorobenzoate degradation
- 5-Fluoromuconolactone + H2O <-> F- + 2 H+ + Maleylacetate in the cytosol. 5-fluoromuconolactone lactonohydrolase (EC 3.1.1.45), encoded by xba:C7S18_18470 or pkd:F8A10_09165.
- 4-Fluoromuconolactone + H2O <-> 2 H+ + F- + Maleylacetate in the cytosol. 4-fluoromuconolactone lactonohydrolase (EC 3.1.1.45), encoded by xba:C7S18_18470 or pkd:F8A10_09165.

Galactose metabolism
- UDP-glucose <-> UDP-galactose in the cytosol. 4-epimerase (EC 5.1.3.2), encoded by nmz:NMBNZ0533_0083 or fbt:D770_06270 or ngo:NGO1896.

enterobacterial common antigen biosynthesis
- Undecaprenylphosphate + UDP-N-acetylglucosamine <-> Undecaprenyl diphospho N-acetyl-glucosamine + UMP in the cytosol. Udp-N-Acetyl-D-Glucosamine:Undecaprenyl-Phosphate N-Acetyl-D-Glucosamine Phosphotransferase (EC 2.7.8.33), encoded by gur:Gura_3046.

Lysine degradation
- 5-Oxopentanoate + H2O + NAD <-> Glutarate + NADH + 2 H+ in the cytosol. glutarate-semialdehyde:NAD+ oxidoreductase (EC 1.2.1.20), encoded by ngo:NGO1061.

Xylene degradation
- 2-Hydroxy-5-methyl-cis,cis-muconate <-> 2-Oxo-5-methyl-cis-muconate in the cytosol. 2-Hydroxy-5-Methyl-Cis,Cis-Muconate 2-Oxo-5-Methyl-Cis-Muconate Isomerase (EC 5.3.2.-), encoded by ngo:NGO1048.

Caprolactam degradation
- 2-Oxepanone + H2O -> 6-Hydroxyhexanoate + H+ in the cytosol. epsilon-Caprolactone lactonohydrolase (EC 3.1.1.-, 3.1.1.17), encoded by lmoi:VV02_08280.

superpathway of (Kdo)2-lipid A biosynthesis
- D-Ribulose5-phosphate <-> D-Arabinose5-phosphate in the cytosol. D-Arabinose-5-Phosphate Aldose-Ketose-Isomerase (EC 5.3.1.13), encoded by ngk:NGK_1912.

superpathway of seleno-compound metabolism
- O-Acetyl-L-serine + Selenide <-> Selenocysteine + Acetate in the cytosol. O3-Acetyl-L-serine acetate-lyase (adding hydrogen sulfide) (EC 2.5.1.47), encoded by pfla:Pflav_073950 or salo:EF888_15515 or ngk:NGK_0494.

Styrene degradation
- Acrylamide + H2O -> Acrylate + NH3 in the cytosol. Acrylamidase (EC 3.5.1.4), encoded by vei:Veis_0353.
- NH3 + PACT -> Benzyl cyanide + 2 H2O + H+ in the cytosol. NIT2 (NITRILASE 2) (EC 3.5.5.1), encoded by pse:NH8B_1273.

Ether lipid metabolism
- 1-Radyl-2-acyl-sn-glycero-3-phosphocholine + H2O <-> 1-Alkyl-sn-glycero-3-phosphocholine + Carboxylic acid + H+ in the cytosol. Plasmanylcholine 2-acylhydrolase (EC 3.1.1.4), encoded by ngk:NGK_1764.
- Plasmenylethanolamine + H2O <-> 1-Alkenylglycerophosphoethanolamine + Carboxylic acid + H+ in the cytosol. Plasmenylethanolamine 2-acylhydrolase (EC 3.1.1.4), encoded by ngk:NGK_1764.

unsaturated, even numbered fatty acid beta-oxidation
- 3-Hydroxybutanoyl-CoA <-> H2O + Crotonyl-CoA in the cytosol. Atech2 (EC 4.2.1.119, 4.2.1.17, 4.2.1.55), encoded by dex:HWD60_13890.

iron reduction and absorption
- 2 Fe2+ [extracellular] -> 2 Fe2+ [cytosol]. RXN-9458.ce, no gene assigned.

superpathway of fatty acid biosynthesis initiation (E. coli)
- Malonyl-acyl-carrierprotein- -> CO2 + Acetyl-ACP in the cytosol. Malonyl-[Acyl-Carrier-Protein] Carboxy-Lyase (EC 2.3.1.-, 2.3.1.41, 4.1.1.-), no gene assigned.

thiazole biosynthesis III (eukaryotes)
- 2-carboxylate-4-methyl-5-beta-(ethyl adenosine 5-diphosphate) thiazole + H2O -> CO2 + AMP + H+ + 4-Methyl-5--2-phosphoethyl-thiazole in the cytosol. Rxnqt-4301.C, no gene assigned.

thiazole component of thiamine diphosphate biosynthesis IV
- NAD + Glycine + H2S -> 3 H2O + H+ + Nicotinamide + 2-carboxylate-4-methyl-5-beta-(ethyl adenosine 5-diphosphate) thiazole in the cytosol. rxn45535_c (EC 2.4.2.59), no gene assigned.

L-proline biosynthesis II (from arginine)
- H2O + 2 H+ + Citrulline -> CO2 + NH3 + Ornithine in the cytosol. L-Citrulline N5-carbamoyldihydrolase (EC 3.5.1.20), no gene assigned.